matairesinol biosynthesis in an organism or community that the file does not name
Subsystem of metaCyc (sthiele/pyasp), a genome-scale metabolic model of an organism or community that the file does not name. It holds 7 reactions.
The model file names no subsystems; reactions are grouped by the subsystem or pathway that their identifiers have in BiGG, VMH, KEGG or MetaCyc, so a group may be only a fragment of its pathway.

- (-)-secoisolariciresinol: C20H26O6 + NAD+: C21H26N7O14P2 ⇌ H+: H + (-)-lactol: C20H24O6 + NADH: C21H27N7O14P2 in the CCO-CYTOSOL. RXN-8680, no gene assigned.
- (-)-lactol: C20H24O6 + NAD+: C21H26N7O14P2 ⇌ H+: H + (-)-matairesinol: C20H22O6 + NADH: C21H27N7O14P2 in the CCO-CYTOSOL. RXN-8681, no gene assigned.
- 2 H+: H + 2 coniferyl alcohol: C10H12O3 + oxygen: O2 ⇌ (+)-pinoresinol: C20H22O6 + 2 H2O: H2O in the CCO-CYTOSOL. RXN-8677, no gene assigned.
- H+: H + (+)-pinoresinol: C20H22O6 + NADPH: C21H26N7O17P3 ⇌ (+)-lariciresinol: C20H24O6 + NADP+: C21H25N7O17P3 in the CCO-CYTOSOL. (+)-pinoresinol reductase, no gene assigned.
- H+: H + (+)-lariciresinol: C20H24O6 + NADPH: C21H26N7O17P3 ⇌ (-)-secoisolariciresinol: C20H26O6 + NADP+: C21H25N7O17P3 in the CCO-CYTOSOL. (+)-lariciresinol lyase, no gene assigned.
- H+: H + (-)-pinoresinol: C20H22O6 + NADPH: C21H26N7O17P3 ⇌ (-)-lariciresinol: C20H24O6 + NADP+: C21H25N7O17P3 in the CCO-CYTOSOL. (-)-lariciresinol:NADP+ oxidoreductase, no gene assigned.
- H+: H + (-)-lariciresinol: C20H24O6 + NADPH: C21H26N7O17P3 ⇌ (+)-secoisolariciresinol: C20H26O6 + NADP+: C21H25N7O17P3 in the CCO-CYTOSOL. (+)-secoisolariciresinol:NADPH+ oxidoreductase, no gene assigned.